One subsystem of Path2Models BMID000000141270, a genome-scale metabolic model of Caulobacter crescentus (strain NA1000 / CB15N): 20 reactions and 19 genes.
The model assigns no subsystems; reactions are grouped by the KEGG pathway of their KEGG reaction, so a group may be only a fragment of its pathway. Arrows are two-way because the pipeline did not curate directions.

1. butanoyl-CoA:acetyl-CoA C-butanoyltransferase, EC 2.3.1.155, 2.3.1.16, 2.3.1.9
   CoA + 3-oxohexanoyl-CoA ⇌ acetyl-CoA(4-) + butanoyl-CoA  (intracellular)
   Genes: CCNA_00075 or CCNA_00266 or CCNA_00544 or CCNA_00820 or CCNA_00938 or CCNA_01499 or CCNA_02045 or CCNA_03209 or CCNA_03575
   KEGG R01177

2. (S)-hydroxyhexanoyl-CoA:NAD+ oxidoreductase, EC 1.1.1.211, 1.1.1.35
   H(+) + NADH(2-) + 3-oxohexanoyl-CoA ⇌ (S)-3-hydroxyhexanoyl-CoA + NAD(+)  (intracellular)
   Genes: CCNA_00074 or fadJ
   KEGG R04748

3. (S)-Hydroxyhexanoyl-CoA hydro-lyase, EC 4.2.1.-, 4.2.1.17, 4.2.1.74
   H2O + trans-hex-2-enoyl-CoA ⇌ (S)-3-hydroxyhexanoyl-CoA  (intracellular)
   Genes: CCNA_00074 or CCNA_00358 or CCNA_01414 or CCNA_01794 or CCNA_01891
   KEGG R04749

4. (S)-hydroxyoctanoyl-CoA:NAD+ oxidoreductase, EC 1.1.1.211, 1.1.1.35
   H(+) + NADH(2-) + 3-oxooctanoyl-CoA ⇌ (S)-3-hydroxyoctanoyl-CoA + NAD(+)  (intracellular)
   Genes: CCNA_00074 or fadJ
   KEGG R04745

5. (S)-Hydroxyoctanoyl-CoA hydro-lyase, EC 4.2.1.17, 4.2.1.74
   H2O + trans-oct-2-enoyl-CoA ⇌ (S)-3-hydroxyoctanoyl-CoA  (intracellular)
   Genes: CCNA_00074 or CCNA_00358 or CCNA_01414 or CCNA_01794 or CCNA_01891
   KEGG R04746

6. (S)-hydroxydecanoyl-CoA:NAD+ oxidoreductase, EC 1.1.1.211, 1.1.1.35
   H(+) + NADH(2-) + 3-oxodecanoyl-CoA ⇌ (S)-3-hydroxydecanoyl-CoA + NAD(+)  (intracellular)
   Genes: CCNA_00074 or fadJ
   KEGG R04743

7. (S)-Hydroxydecanoyl-CoA hydro-lyase, EC 4.2.1.17, 4.2.1.74
   H2O + trans-dec-2-enoyl-CoA ⇌ (S)-3-hydroxydecanoyl-CoA  (intracellular)
   Genes: CCNA_00074 or CCNA_00358 or CCNA_01414 or CCNA_01794 or CCNA_01891
   KEGG R04744

8. (S)-3-hydroxydodecanoyl-CoA:NAD+ oxidoreductase, EC 1.1.1.211, 1.1.1.35
   H(+) + NADH(2-) + 3-oxolauroyl-CoA ⇌ (S)-3-hydroxylauroyl-CoA + NAD(+)  (intracellular)
   Genes: CCNA_00074 or fadJ
   KEGG R04741

9. (S)-3-Hydroxydodecanoyl-CoA hydro-lyase, EC 4.2.1.17, 4.2.1.74
   H2O + trans-dodec-2-enoyl-CoA(4-) ⇌ (S)-3-hydroxylauroyl-CoA  (intracellular)
   Genes: CCNA_00074 or CCNA_00358 or CCNA_01414 or CCNA_01794 or CCNA_01891
   KEGG R04170

10. (S)-3-Hydroxytetradecanoyl-CoA:NAD+ oxidoreductase, EC 1.1.1.211, 1.1.1.35
   H(+) + NADH(2-) + 3-oxotetradecanoyl-CoA ⇌ (S)-3-hydroxytetradecanoyl-CoA + NAD(+)  (intracellular)
   Genes: CCNA_00074 or fadJ
   KEGG R04739

11. (S)-3-Hydroxytetradecanoyl-CoA hydro-lyase, EC 4.2.1.17, 4.2.1.74
   H2O + trans-tetradec-2-enoyl-CoA ⇌ (S)-3-hydroxytetradecanoyl-CoA  (intracellular)
   Genes: CCNA_00074 or CCNA_00358 or CCNA_01414 or CCNA_01794 or CCNA_01891
   KEGG R04740

12. (S)-3-Hydroxyhexadecanoyl-CoA:NAD+ oxidoreductase, EC 1.1.1.211, 1.1.1.35
   H(+) + NADH(2-) + 3-oxopalmitoyl-CoA(4-) ⇌ NAD(+) + (S)-3-hydroxypalmitoyl-CoA  (intracellular)
   Genes: CCNA_00074 or fadJ
   KEGG R04737

13. (S)-3-Hydroxyhexadecanoyl-CoA hydro-lyase, EC 4.2.1.17, 4.2.1.74
   H2O + (E)-hexadec-2-enoyl-CoA ⇌ (S)-3-hydroxypalmitoyl-CoA  (intracellular)
   Genes: CCNA_00074 or CCNA_00358 or CCNA_01414 or CCNA_01794 or CCNA_01891
   KEGG R04738

14. hexadecanoyl-CoA:NADP+ trans-2-oxidoreductase, EC 1.3.1.38, 1.3.1.8
   H(+) + (E)-hexadec-2-enoyl-CoA + NADPH ⇌ NADP(+) + palmitoyl-CoA  (intracellular)
   Genes: CCNA_02413
   KEGG R01278

15. trans-Tetradec-2-enoyl-CoA reductase, EC 1.3.1.38, 1.3.1.8
   H(+) + NADPH + trans-tetradec-2-enoyl-CoA ⇌ myristoyl-CoA(4-) + NADP(+)  (intracellular)
   Genes: CCNA_02413
   KEGG R03989

16. trans-Dodec-2-enoyl-CoA reductase, EC 1.3.1.38, 1.3.1.8
   H(+) + NADPH + trans-dodec-2-enoyl-CoA(4-) ⇌ lauroyl-CoA(4-) + NADP(+)  (intracellular)
   Genes: CCNA_02413
   KEGG R03856

17. trans-Dec-2-enoyl-CoA reductase, EC 1.3.1.38, 1.3.1.8
   H(+) + trans-dec-2-enoyl-CoA + NADPH ⇌ decanoyl-CoA + NADP(+)  (intracellular)
   Genes: CCNA_02413
   KEGG R04753

18. trans-Oct-2-enoyl-CoA reductase, EC 1.3.1.38, 1.3.1.8
   H(+) + NADPH + trans-oct-2-enoyl-CoA ⇌ octanoyl-CoA(4-) + NADP(+)  (intracellular)
   Genes: CCNA_02413
   KEGG R03776

19. trans-Hex-2-enoyl-CoA reductase, EC 1.3.1.38, 1.3.1.8
   H(+) + NADPH + trans-hex-2-enoyl-CoA ⇌ NADP(+) + hexanoyl-CoA  (intracellular)
   Genes: CCNA_02413
   KEGG R06985

20. Palmitoyl-CoA hydrolase, EC 3.1.2.2, 3.1.2.22
   H2O + palmitoyl-CoA ⇌ H(+) + palmitate + CoA  (intracellular)
   Genes: CCNA_00190 or CCNA_03764 or CCNA_01836
   KEGG R01274

Subsystem: Fatty acid elongation